Taurine and hypotaurine metabolism in Streptococcus suis ST3
Subsystem of Path2Models BMID000000140480, a genome-scale metabolic model of Streptococcus suis ST3. It holds 4 reactions and 6 genes.
The model assigns no subsystems; reactions are grouped by the KEGG pathway of their KEGG reaction, so a group may be only a fragment of its pathway. Arrows are two-way because the pipeline did not curate directions.

1. acetyl-CoA:phosphate acetyltransferase, EC 2.3.1.8
   CoA + acetyl phosphate(2-) <=> acetyl-CoA(4-) + phosphate  (intracellular)
   Genes: SSUST3_1087 or MetaCyc_GHXD_1112_MONOMER

2. ATP:acetate phosphotransferase, EC 2.7.2.1, 2.7.2.15
   acetyl phosphate(2-) + ADP <=> acetate + ATP  (intracellular)
   Genes: SSUST3_0143 or MetaCyc_GHXD_171_MONOMER

3. L-glutamate:NAD+ oxidoreductase (deaminating), EC 1.4.1.2, 1.4.1.3, 1.4.1.4
   H2O + NAD(+) + L-glutamate <=> H(+) + NADH(2-) + NH4(+) + 2-oxoglutarate  (intracellular)
   Genes: SSUST3_0255

4. L-Alanine:NAD+ oxidoreductase (deaminating), EC 1.4.1.1
   H2O + L-alanine zwitterion + NAD(+) <=> H(+) + NADH(2-) + NH4(+) + pyruvate  (intracellular)
   Genes: SSUST3_0357